Path2Models BMID000000140577: Fatty acid degradation
Organism: Muricauda ruestringensis (strain DSM 13258 / LMG 19739 / B1)
28 reactions and 15 genes.
The model assigns no subsystems; reactions are grouped by the KEGG pathway of their KEGG reaction, so a group may be only a fragment of its pathway. Arrows are two-way because the pipeline did not curate directions.

- CoA + 3-oxohexanoyl-CoA ⇌ acetyl-CoA(4-) + butanoyl-CoA in the intracellular. butanoyl-CoA:acetyl-CoA C-butanoyltransferase (EC 2.3.1.155, 2.3.1.16, 2.3.1.9), encoded by Murru_2454 or Murru_0101. KEGG R01177.
- CoA + 3-oxooctanoyl-CoA ⇌ acetyl-CoA(4-) + hexanoyl-CoA in the intracellular. Hexanoyl-CoA:acetyl-CoA C-acyltransferase (EC 2.3.1.155, 2.3.1.16, 2.3.1.9), encoded by Murru_0101. KEGG R04747.
- CoA + 3-oxodecanoyl-CoA ⇌ acetyl-CoA(4-) + octanoyl-CoA(4-) in the intracellular. Octanoyl-CoA:acetyl-CoA C-acyltransferase (EC 2.3.1.155, 2.3.1.16, 2.3.1.9), encoded by Murru_0101. KEGG R03778.
- CoA + 3-oxolauroyl-CoA ⇌ acetyl-CoA(4-) + decanoyl-CoA in the intracellular. Decanoyl-CoA:acetyl-CoA C-acyltransferase (EC 2.3.1.155, 2.3.1.16, 2.3.1.9), encoded by Murru_0101. KEGG R04742.
- CoA + 3-oxotetradecanoyl-CoA ⇌ acetyl-CoA(4-) + lauroyl-CoA(4-) in the intracellular. Lauroyl-CoA:acetyl-CoA C-acyltransferase (EC 2.3.1.155, 2.3.1.16, 2.3.1.9), encoded by Murru_0101. KEGG R03858.
- CoA + 3-oxopalmitoyl-CoA(4-) ⇌ acetyl-CoA(4-) + myristoyl-CoA(4-) in the intracellular. myristoyl-CoA:acetylCoA C-myristoyltransferase (EC 2.3.1.155, 2.3.1.16, 2.3.1.9), encoded by Murru_0101. KEGG R03991.
- CoA + acetoacetyl-CoA(4-) ⇌ 2 acetyl-CoA(4-) in the intracellular. Acetyl-CoA:acetyl-CoA C-acetyltransferase (EC 2.3.1.16, 2.3.1.9), encoded by Murru_2454. KEGG R00238.
- H(+) + myristoyl-CoA(4-) + FAD ⇌ H(+) + FADH2 + trans-tetradec-2-enoyl-CoA in the intracellular. Tetradecanoyl-CoA:(acceptor) 2,3-oxidoreductase (EC 1.3.3.6, 1.3.8.7, 1.3.8.8, 1.3.8.9, 1.3.99.-, 1.3.99.13, 1.3.99.3), encoded by Murru_1859. KEGG R03990.
- H(+) + lauroyl-CoA(4-) + FAD ⇌ H(+) + FADH2 + trans-dodec-2-enoyl-CoA(4-) in the intracellular. Lauroyl-CoA:(acceptor) 2,3-oxidoreductase (EC 1.3.3.6, 1.3.8.7, 1.3.8.8, 1.3.99.-, 1.3.99.13, 1.3.99.3), encoded by Murru_1859. KEGG R03857.
- H(+) + FADH2 + trans-dec-2-enoyl-CoA ⇌ H(+) + decanoyl-CoA + FAD in the intracellular. Decanoyl-CoA:(acceptor) 2,3-oxidoreductase (EC 1.3.3.6, 1.3.8.7, 1.3.8.8, 1.3.99.-, 1.3.99.13, 1.3.99.3), encoded by Murru_1859. KEGG R04754.
- H(+) + octanoyl-CoA(4-) + FAD ⇌ H(+) + FADH2 + trans-oct-2-enoyl-CoA in the intracellular. Octanoyl-CoA:oxygen 2-oxidoreductase (EC 1.3.3.6, 1.3.8.7, 1.3.8.8, 1.3.99.-, 1.3.99.13, 1.3.99.3), encoded by Murru_1859. KEGG R03777.
- H(+) + FADH2 + trans-hex-2-enoyl-CoA ⇌ H(+) + hexanoyl-CoA + FAD in the intracellular. Hexanoyl-CoA:(acceptor) 2,3-oxidoreductase (EC 1.3.3.6, 1.3.8.1, 1.3.8.7, 1.3.8.8, 1.3.99.-, 1.3.99.13, 1.3.99.2, 1.3.99.3), encoded by Murru_1859. KEGG R04751.
- H(+) + crotonoyl-CoA(4-) + FADH2 ⇌ H(+) + butanoyl-CoA + FAD in the intracellular. Butanoyl-CoA:oxygen 2-oxidoreductase (EC 1.3.3.6, 1.3.8.1, 1.3.8.7, 1.3.99.-, 1.3.99.2, 1.3.99.3), encoded by Murru_1859. KEGG R01175.
- H(+) + CO(2) + crotonoyl-CoA(4-) + FADH2 ⇌ 2 H(+) + glutaryl-CoA(5-) + FAD in the intracellular. Glutaryl-CoA:(acceptor) 2,3-oxidoreductase (decarboxylating) (EC 1.3.8.6, 1.3.99.7), encoded by Murru_1720. KEGG R02487.
- diphosphate(3-) + AMP + palmitoyl-CoA ⇌ palmitate + CoA + ATP in the intracellular. Palmitate:CoA ligase (AMP-forming) (EC 6.2.1.12, 6.2.1.3), encoded by Murru_0096. KEGG R01280.
- H(+) + palmitoyl-CoA + FAD ⇌ H(+) + FADH2 + (E)-hexadec-2-enoyl-CoA in the intracellular. Palmitoyl-CoA:oxygen 2-oxidoreductase (EC 1.3.3.6, 1.3.8.7, 1.3.8.8, 1.3.8.9, 1.3.99.-, 1.3.99.13, 1.3.99.3), encoded by Murru_1859. KEGG R01279.
- H2O + crotonoyl-CoA(4-) ⇌ (S)-3-hydroxybutanoyl-CoA(4-) in the intracellular. (S)-3-Hydroxybutanoyl-CoA hydro-lyase (EC 4.2.1.-, 4.2.1.116, 4.2.1.17, 4.2.1.55), encoded by Murru_1441 or MetaCyc_GI6V_1241_MONOMER. KEGG R03026.
- H(+) + NADH(2-) + acetoacetyl-CoA(4-) ⇌ (S)-3-hydroxybutanoyl-CoA(4-) + NAD(+) in the intracellular. (S)-3-Hydroxybutanoyl-CoA:NAD+ oxidoreductase (EC 1.1.1.157, 1.1.1.211, 1.1.1.35), encoded by Murru_0099 or Murru_3445. KEGG R01975.
- H(+) + NADH(2-) + 3-oxohexanoyl-CoA ⇌ (S)-3-hydroxyhexanoyl-CoA + NAD(+) in the intracellular. (S)-hydroxyhexanoyl-CoA:NAD+ oxidoreductase (EC 1.1.1.211, 1.1.1.35), encoded by Murru_0099. KEGG R04748.
- H(+) + NADH(2-) + 3-oxooctanoyl-CoA ⇌ (S)-3-hydroxyoctanoyl-CoA + NAD(+) in the intracellular. (S)-hydroxyoctanoyl-CoA:NAD+ oxidoreductase (EC 1.1.1.211, 1.1.1.35), encoded by Murru_0099. KEGG R04745.
- H(+) + NADH(2-) + 3-oxodecanoyl-CoA ⇌ (S)-3-hydroxydecanoyl-CoA + NAD(+) in the intracellular. (S)-hydroxydecanoyl-CoA:NAD+ oxidoreductase (EC 1.1.1.211, 1.1.1.35), encoded by Murru_0099. KEGG R04743.
- H2O + trans-dec-2-enoyl-CoA ⇌ (S)-3-hydroxydecanoyl-CoA in the intracellular. (S)-Hydroxydecanoyl-CoA hydro-lyase (EC 4.2.1.17, 4.2.1.74), encoded by MetaCyc_GI6V_1241_MONOMER or MetaCyc_GI6V_1458_MONOMER. KEGG R04744.
- H(+) + NADH(2-) + 3-oxolauroyl-CoA ⇌ (S)-3-hydroxylauroyl-CoA + NAD(+) in the intracellular. (S)-3-hydroxydodecanoyl-CoA:NAD+ oxidoreductase (EC 1.1.1.211, 1.1.1.35), encoded by Murru_0099. KEGG R04741.
- H(+) + NADH(2-) + 3-oxotetradecanoyl-CoA ⇌ (S)-3-hydroxytetradecanoyl-CoA + NAD(+) in the intracellular. (S)-3-Hydroxytetradecanoyl-CoA:NAD+ oxidoreductase (EC 1.1.1.211, 1.1.1.35), encoded by Murru_0099. KEGG R04739.
- H2O + aldehyde + NAD(+) ⇌ 2 H(+) + NADH(2-) + fatty acid anion in the intracellular. Aldehyde:NAD+ oxidoreductase (EC 1.2.1.3, 1.2.1.5), encoded by Murru_1167 or Murru_3186 or MetaCyc_GI6V_3232_MONOMER. KEGG R00538, R00631.
- H2O + aldehyde + an oxidized electron acceptor ⇌ H(+) + AH2 + fatty acid anion in the intracellular. aldehyde:acceptor oxidoreductase (EC 1.2.99.3, 1.2.99.6, 1.2.99.7), encoded by MetaCyc_GI6V_2919_MONOMER. KEGG R00544, R00638.
- H(+) + NADH(2-) + 3-oxopalmitoyl-CoA(4-) ⇌ NAD(+) + (S)-3-hydroxypalmitoyl-CoA in the intracellular. (S)-3-Hydroxyhexadecanoyl-CoA:NAD+ oxidoreductase (EC 1.1.1.211, 1.1.1.35), encoded by Murru_0099. KEGG R04737.
- H(+) + 2 a reduced rubredoxin + NAD(+) ⇌ NADH(2-) + 2 an oxidized rubredoxin in the intracellular. rubredoxin:NAD+ oxidoreductase (EC 1.18.1.1, 1.18.1.3, 1.18.1.4), encoded by MetaCyc_GI6V_934_MONOMER. KEGG R02000.

Genes: Murru_0099, Murru_3445, Murru_2454, Murru_0101, Murru_1720, Murru_1167, Murru_3186, MetaCyc_GI6V_3232_MONOMER, Murru_0096, Murru_1859, Murru_1441, MetaCyc_GI6V_1241_MONOMER, MetaCyc_GI6V_2919_MONOMER, MetaCyc_GI6V_1458_MONOMER, MetaCyc_GI6V_934_MONOMER